Oxidative Phosphorylation in Frankia alni ACN14a
Subsystem of KBase model GCF_000058485.1, a genome-scale metabolic model of Frankia alni ACN14a. It holds 13 reactions and 21 genes.
The model file names no subsystems; reactions are grouped by the subsystem or pathway that their identifiers have in BiGG, VMH, KEGG or MetaCyc, so a group may be only a fragment of its pathway.

1. hydrogenase (ubiquinone-8: 2 protons), EC 1.18.99.1
   2 H+ [cytosol] + H2 [cytosol] + Ubiquinone-8 [cytosol] → 2 H+ [extracellular space] + Ubiquinol-8 [cytosol]
   Genes: FRAAL_RS07890 and FRAAL_RS07885 and FRAAL_RS10465

2. succinate dehyrdogenase
   FADH2 + Ubiquinone-8 → FAD + H+ + Ubiquinol-8  (cytosol)
   Genes: (FRAAL_RS05175 and FRAAL_RS05170 and FRAAL_RS24610 and FRAAL_RS24615) or FRAAL_RS05185 or FRAAL_RS05180

3. quinone reductase, EC 1.6.5.2, 1.6.5.3
   NADH + H+ + 2-Demethylmenaquinone 8 → NAD + 2-Demethylmenaquinol 8  (cytosol)
   Genes: FRAAL_RS27170 and FRAAL_RS23165 and FRAAL_RS07015 and FRAAL_RS18780

4. NAD(P) transhydrogenase, EC 1.6.1.1
   NADH [cytosol] + NADP [cytosol] + 2 H+ [extracellular space] ⇌ NAD [cytosol] + NADPH [cytosol] + 2 H+ [cytosol]
   Genes: FRAAL_RS26830

5. lactate oxidation, EC 1.1.2.3
   L-Lactate + Ubiquinone-8 → Pyruvate + Ubiquinol-8  (cytosol)
   Genes: FRAAL_RS17965

6. formate dehydrogenase (quinone-8: 2 protons), EC 1.2.2.1
   Formate [cytosol] + 3 H+ [cytosol] + Ubiquinone-8 [cytosol] → CO2 [cytosol] + 2 H+ [extracellular space] + Ubiquinol-8 [cytosol]
   Genes: FRAAL_RS02875

7. Nitrate reductase (Ubiquinol-8), EC 1.7.99.4
   2 H+ [cytosol] + Nitrate [cytosol] + Ubiquinol-8 [cytosol] → H2O [cytosol] + 2 H+ [extracellular space] + Nitrite [cytosol] + Ubiquinone-8 [cytosol]
   Genes: FRAAL_RS19675

8. Nitrate reductase (Menaquinol-8)
   2 H+ [cytosol] + Nitrate [cytosol] + Menaquinol 8 [cytosol] ⇌ H2O [cytosol] + 2 H+ [extracellular space] + Nitrite [cytosol] + Menaquinone 8 [cytosol]
   Genes: FRAAL_RS19675

9. NADH dehydrogenase (menaquinone-8 & 0 protons), EC 1.6.5.3
   NADH + H+ + Menaquinone 8 → NAD + Menaquinol 8  (cytosol)
   Genes: FRAAL_RS27170 and FRAAL_RS23165 and FRAAL_RS07015 and FRAAL_RS18780

10. cytochrome oxidase bd (menaquinol-8: 2 protons)
   0.5 O2 [cytosol] + 2 H+ [cytosol] + Menaquinol 8 [cytosol] → H2O [cytosol] + 2 H+ [extracellular space] + Menaquinone 8 [cytosol]
   Genes: FRAAL_RS22275 or FRAAL_RS22280 or FRAAL_RS02585 or FRAAL_RS05185 or FRAAL_RS24605

11. L-Lactate dehydrogenase (menaquinone), EC 1.1.2.3
   L-Lactate + Menaquinone 8 → Pyruvate + Menaquinol 8  (cytosol)
   Genes: FRAAL_RS17965

12. Hydrogenase (menaquinone8: 2 protons), EC 1.18.99.1
   2 H+ [cytosol] + H2 [cytosol] + Menaquinone 8 [cytosol] → 2 H+ [extracellular space] + Menaquinol 8 [cytosol]
   Genes: FRAAL_RS07890 and FRAAL_RS07885 and FRAAL_RS10465

13. Hydrogenase (Demethylmenaquinone-8: 2 protons), EC 1.18.99.1
   2 H+ [cytosol] + H2 [cytosol] + 2-Demethylmenaquinone 8 [cytosol] → 2 H+ [extracellular space] + 2-Demethylmenaquinol 8 [cytosol]
   Genes: FRAAL_RS07890 and FRAAL_RS07885 and FRAAL_RS10465